Others in Escherichia coli O104 H4 str H112180280
Subsystem of AGORA2 Escherichia coli O104 H4 str H112180280, a genome-scale metabolic model of Escherichia coli O104 H4 str H112180280, version 2.01. It holds 6 reactions and 8 genes.

- L-Carnitinyl-CoA <-> crotonobetainyl-CoA + H2O in the cytosol. Carnityl-CoA dehydratse (EC 4.2.1.149), encoded by WP_000004397.1 or GQU_RS0201780. MetaNetX MNXR20191.
- 2,3-Dihydroxybenzoate + ATP + H+ -> (2,3-Dihydroxybenzoyl)adenylate + Diphosphate in the cytosol. 2,3-dihydroxybenzoate adenylate synthase (EC 2.7.7.58), encoded by GQU_RS0204530. MetaNetX MNXR1543.
- L-Arginyl-Protein + H2O + H+ <-> Ammonium + Protein L-citrulline in the cytosol. Protein arginine iminohydrolase, encoded by GQU_RS0204175.
- NADP+ + Protein dithiol <-> H+ + NADPH + Protein disulfide in the cytosol. NADPH protein-disulfide oxidoreductase, encoded by GQU_RS0200175. MetaNetX MNXR7442.
- ATP + Dephospho-CoA + H+ <-> Adenine + 2-(5-triphosphoribosyl)-3-dephospho-CoA in the cytosol. triphosphoribosyl-dephospho-CoA synthase, encoded by WP_001386982.1 or GQU_RS0216405.
- H2O + Peptide-L-methionine + Oxidized thioredoxin <-> Peptide-L-methionine (R)-S-oxide + Reduced thioredoxin in the cytosol. Peptide-methionine thioredoxin-disulfide S-oxidoreductase, encoded by GQU_RS0212280. MetaNetX MNXR85179.